One subsystem of EMBL GEMs Clostridium ihumii AP5, a genome-scale metabolic model of Clostridium ihumii AP5: 4 reactions and 4 genes.
The model file names no subsystems; reactions are grouped by the subsystem or pathway that their identifiers have in BiGG, VMH, KEGG or MetaCyc, so a group may be only a fragment of its pathway.

- AMP + Inorganic triphosphate <-> ADP + Diphosphate in the cytosol. Adenylate kinase (Inorganic triphosphate) (EC 2.7.4.3), encoded by WP_040327531.1.
- CMP + H+ + H2O -> Ammonium + UMP in the cytosol. CMP deaminase (EC 3.5.4.12), encoded by WP_040329675.1.
- ATP + Ammonium + UTP -> ADP + CTP + 2 H+ + Phosphate in the cytosol. CTP synthase  NH3 (EC 6.3.4.2), encoded by WP_034438240.1.
- H+ + H2O + 5-Methylcytosine <-> Ammonium + Thymine in the cytosol. 5-Methylcytosine aminohydrolase (EC 3.5.4.1), encoded by WP_040330915.1.

Subsystem: Nucleotide Metabolism